One subsystem of KpSC_pan_metabolic_model_v2 (lazzarigioele/paper_gempipe), a genome-scale metabolic model of Klebsiella pneumoniae subsp. pneumoniae MGH 78578: 3 reactions and 3 genes.
The model file names no subsystems; reactions are grouped by the subsystem or pathway that their identifiers have in BiGG, VMH, KEGG or MetaCyc, so a group may be only a fragment of its pathway.

1. O-acetyl-L-homoserine acetate-lyase (cytoplasm)
   O Acetyl L homoserine + Reduced thioredoxin + Thiosulfate → Acetate + H+ + L-Homocysteine + Sulfite + Oxidized thioredoxin  (cytosol)
   Genes: metB

2. 3-mercaptopyruvate sulfurtransferase (thioredoxin)
   Mercaptopyruvate + Reduced thioredoxin → Hydrogen sulfide + Pyruvate + Oxidized thioredoxin  (cytosol)
   Genes: sseA

3. O-phospho-L-serine phosphohydrolase (L-cysteine)
   Hydrogen sulfide + O-Phospho-L-serine → L-Cysteine + 2 H+ + Phosphate  (cytosol)
   Genes: cysK

Genes: metB, sseA, cysK

Subsystem: Cysteine and methionine metabolism